SRR9220374.asm1 (Gibbons-Lab/2021_microbiome_course_data): Propanoate metabolism
Organism: an organism or community that the file does not name
5 reactions and 4 genes.
The model file names no subsystems; reactions are grouped by the subsystem or pathway that their identifiers have in BiGG, VMH, KEGG or MetaCyc, so a group may be only a fragment of its pathway.

reaction | equation | compartment | EC | gene rule | PMID
ACS2: Acetyl-CoA synthase (propionate) | ATP + CoA + Propionate (n-C3:0) => AMP + Propanoyl-CoA + Diphosphate | cytosol | 6.2.1.17 | k141_55_65 or k141_80_153 or k141_84_69 | -
PACPT_1 | CoA + Propionyladenylate <=> AMP + Propanoyl-CoA | cytosol | - | k141_55_65 | -
PPCOAC: Propionyl-CoA carboxylase | ATP + Bicarbonate + Propanoyl-CoA => ADP + H+ + (S)-Methylmalonyl-CoA + Phosphate | cytosol | 6.4.1.3 | k141_48_41 | -
APAT_1 | ATP + Propionate (n-C3:0) <=> Propionyladenylate + Diphosphate | cytosol | - | k141_55_65 | -
MMTSAO: (S)-Methylmalonate semialdehyde:NAD+ oxidoreductase (CoA-propanoylating) | CoA + (S)-Methylmalonate semialdehyde + NAD+ => CO2 + NADH + Propanoyl-CoA | cytosol | 1.2.1.27 | - | -

Genes: k141_55_65, k141_80_153, k141_84_69, k141_48_41